Metabolic pathways - Pseudocitrobacter corydidari (part 8 of 11)
KEGG pathway psgc01100
Organism: Pseudocitrobacter corydidari (Prokaryotes > Bacteria > Enterobacteria > Pseudocitrobacter)
Derived from the reference map by orthology, which does not show that the pathway is active here.

Further reactions
  Acetyl phosphate <=> Acetate. Acetyl phosphate + H2O <=> Acetate + Orthophosphate (R00317, EC 3.6.1.7). Catalysed by acylphosphatase: yccX (G163CM_18270).
  Pyruvate <=> Acetyl-CoA. Acetyl-CoA + Formate <=> CoA + Pyruvate (R00212, EC 2.3.1.54). Catalysed by formate C-acetyltransferase: pflB (G163CM_18910), tdcE (G163CM_41910).
  Pyruvate <=> (R)-Lactate. (R)-Lactate + NAD+ <=> Pyruvate + NADH + H+ (R00704, EC 1.1.1.28). Catalysed by D-lactate dehydrogenase (quinone): dld (G163CM_04810); D-lactate dehydrogenase: ldhA (G163CM_14000).
  Pyruvate <=> L-Cysteine. L-Cysteine + H2O <=> Hydrogen sulfide + Pyruvate + Ammonia (R00782, EC 4.4.1.13). Catalysed by cysteine-S-conjugate beta-lyase: metC; cysteine-S-conjugate beta-lyase: malY.
  L-Cystine <=> Thiocysteine. L-Cystine + H2O <=> Pyruvate + Ammonia + Thiocysteine (R02408, EC 4.4.1.13). Catalysed by cysteine-S-conjugate beta-lyase: metC; cysteine-S-conjugate beta-lyase: malY.
  L-Cysteate <=> 3-Sulfopyruvate. L-Cysteate + 2-Oxoglutarate <=> 3-Sulfopyruvate + L-Glutamate (R02433, EC 2.6.1.1). Catalysed by aspartate aminotransferase: aspC.
  L-Cysteate <=> Pyruvate. L-Cysteate + H2O <=> Pyruvate + HSO3- + Ammonia (R07634, EC 4.4.1.25). Catalysed by L-cysteate sulfo-lyase: cuyA (G163CM_17450).
  D-Alanine <=> D-Alanyl-D-alanine. ATP + 2 D-Alanine <=> ADP + Orthophosphate + D-Alanyl-D-alanine (R01150, EC 6.3.2.4). Catalysed by D-alanine-D-alanine ligase: ddlA (G163CM_24900), ddlB (G163CM_28080).
  Pyruvate <=> Mercaptopyruvate. Mercaptopyruvate + Thioredoxin <=> Hydrogen sulfide + Pyruvate + Thioredoxin disulfide (R03105, EC 2.8.1.2). Catalysed by thiosulfate/3-mercaptopyruvate sulfurtransferase: sseA (G163CM_01400).
  L-Cysteine <=> D-Cysteine (R00903, EC 5.1.1.10). Catalysed by amino-acid racemase: ygeA.
  D-Cysteine <=> Pyruvate. D-Cysteine + H2O <=> Hydrogen sulfide + Ammonia + Pyruvate (R01874, EC 4.4.1.15). Catalysed by D-cysteine desulfhydrase: dcyD (G163CM_07330).
  Pyruvate <=> Acetate. Pyruvate + Ubiquinone + H2O <=> Acetate + Ubiquinol + CO2 (R03145, EC 1.2.5.1). Catalysed by pyruvate dehydrogenase (quinone): poxB (G163CM_19220).
  3-Sulfinylpyruvate <=> 3-Sulfino-L-alanine. 3-Sulfino-L-alanine + 2-Oxoglutarate <=> 3-Sulfinylpyruvate + L-Glutamate (R02619, EC 2.6.1.1). Catalysed by aspartate aminotransferase: aspC.
  L-Cysteine + [Enzyme]-cysteine <=> [Enzyme]-S-sulfanylcysteine. [Enzyme]-cysteine + L-Cysteine <=> [Enzyme]-S-sulfanylcysteine + L-Alanine (R07460, EC 2.8.1.7). Catalysed by cysteine desulfurase: iscS (G163CM_01310).
  Pyruvate <=> (R)-Lactate. (R)-Lactate + Quinone <=> Pyruvate + Hydroquinone (R11591, EC 1.1.5.12). Catalysed by D-lactate dehydrogenase (quinone): dld.
  Mercaptopyruvate <=> L-Cysteine. L-Cysteine + 2-Oxoglutarate <=> Mercaptopyruvate + Glutamate (R00896, EC 2.6.1.1). Catalysed by aspartate aminotransferase: aspC.
  Methylglyoxal <=> Hydroxyacetone. Methylglyoxal + NADPH + H+ <=> Hydroxyacetone + NADP+ (R02528, EC 1.1.1.-). Catalysed by NADP-dependent alcohol dehydrogenase: yqhD (G163CM_43030).
  Phosphoenolpyruvate <=> Pyruvate. Nucleoside triphosphate + Pyruvate <=> NDP + Phosphoenolpyruvate (R02320, EC 2.7.1.40). Catalysed by pyruvate kinase: pykA, pykF.
  Oxaloacetate <=> L-Aspartate. L-Aspartate + H2O + Oxygen <=> Oxaloacetate + Ammonia + Hydrogen peroxide (R00357, EC 1.4.3.16). Catalysed by L-aspartate oxidase: nadB.
  Oxaloacetate <=> Pyruvate. Oxaloacetate + 2 Sodium cation <=> Pyruvate + CO2 + 2 Sodium cation (R12212, EC 7.2.4.2). Catalysed by oxaloacetate decarboxylase (Na+ extruding) subunit alpha: oadA (G163CM_40770); oxaloacetate decarboxylase (Na+ extruding) subunit gamma: oadG (G163CM_40760); carboxybiotin decarboxylase: oadB (G163CM_40780).
  L-Threonine <=> L-Threonine O-3-phosphate. L-Threonine + ATP <=> L-Threonine O-3-phosphate + ADP (R06531, EC 2.7.1.177). Catalysed by L-threonine kinase: pduX (G163CM_06120).
  L-Threonine O-3-phosphate <=> D-1-Aminopropan-2-ol O-phosphate. L-Threonine O-3-phosphate <=> D-1-Aminopropan-2-ol O-phosphate + CO2 (R06530, EC 4.1.1.81). Catalysed by threonine-phosphate decarboxylase: cobD_2 (G163CM_22010).
  2-Oxoglutarate <=> Succinyl-CoA. 2-Oxoglutarate + CoA + NAD+ <=> Succinyl-CoA + CO2 + NADH + H+ (R08549, EC 1.2.1.105). Catalysed by 2-oxoglutarate dehydrogenase E1 component: sucA; dihydrolipoyl dehydrogenase: lpdA; 2-oxoglutarate dehydrogenase E2 component (dihydrolipoamide succinyltransferase): sucB.
  D-Glutamate <=> D-Glutamine. D-Glutamine + H2O <=> D-Glutamate + Ammonia (R01579, EC 3.5.1.2). Catalysed by glutaminase: glsA2.
  L-Glutamine <=> D-Glutamine (R00579, EC 5.1.1.10). Catalysed by amino-acid racemase: ygeA.
  Succinate semialdehyde <=> 2,4-Dihydroxyhept-2-enedioate. Succinate semialdehyde + Pyruvate <=> 2,4-Dihydroxyhept-2-enedioate (R01647, EC 4.1.2.52). Catalysed by 4-hydroxy-2-oxoheptanedioate aldolase: hpcH (G163CM_29790).
  2-Hydroxy-2,4-pentadienoate <=> 2-Hydroxy-6-oxonona-2,4-diene-1,9-dioate. 2-Hydroxy-2,4-pentadienoate + Succinate <=> 2-Hydroxy-6-oxonona-2,4-diene-1,9-dioate + H2O (R02603, EC 3.7.1.14). Catalysed by 2-hydroxy-6-oxonona-2,4-dienedioate hydrolase: mhpC.
  2-Methylprop-2-enoyl-CoA <=> (S)-3-Hydroxyisobutyryl-CoA. 2-Methylprop-2-enoyl-CoA + H2O <=> (S)-3-Hydroxyisobutyryl-CoA (R04224, EC 4.2.1.17). Catalysed by enoyl-CoA hydratase: paaF; 3-hydroxyacyl-CoA dehydrogenase / enoyl-CoA hydratase / 3-hydroxybutyryl-CoA epimerase: fadJ; 3-hydroxyacyl-CoA dehydrogenase / enoyl-CoA hydratase / 3-hydroxybutyryl-CoA epimerase / enoyl-CoA isomerase: fadB.
  (S)-Methylmalonate semialdehyde <=> L-3-Aminoisobutanoate. L-3-Aminoisobutanoate + 2-Oxoglutarate <=> (S)-Methylmalonate semialdehyde + L-Glutamate (R04188, EC 2.6.1.22). Catalysed by 4-aminobutyrate aminotransferase / (S)-3-amino-2-methylpropionate transaminase / 5-aminovalerate transaminase: gabT.
  (9Z,12Z,15Z)-Octadecatrienoic acid <=> Phosphatidylcholine. Phosphatidylcholine + H2O <=> 1-Acyl-sn-glycero-3-phosphocholine + (9Z,12Z,15Z)-Octadecatrienoic acid (R07859, EC 3.1.1.4). Catalysed by phospholipase A1/A2: pldA (G163CM_33870).
  (9Z,12Z,15Z)-Octadecatrienoic acid <=> Phosphatidylcholine. Phosphatidylcholine + H2O <=> 2-Acyl-sn-glycero-3-phosphocholine + (9Z,12Z,15Z)-Octadecatrienoic acid (R07860, EC 3.1.1.32). Catalysed by phospholipase A1/A2: pldA.
  D-Phenylalanine <=> Phenylpyruvate. D-Phenylalanine + H2O + Quinone <=> Phenylpyruvate + Ammonia + Hydroquinone (R01374, EC 1.4.5.1). Catalysed by D-amino-acid dehydrogenase: dadA (G163CM_08770).
  2-Phenylacetamide <=> Phenylacetic acid. 2-Phenylacetamide + H2O <=> Phenylacetic acid + Ammonia (R02540, EC 3.5.1.4). Catalysed by amidase: amiD_1 (G163CM_02860).
  Phenylacetic acid <=> Phenylacetaldehyde. Phenylacetaldehyde + NAD+ + H2O <=> Phenylacetic acid + NADH + H+ (R02536, EC 1.2.1.39). Catalysed by phenylacetaldehyde dehydrogenase: feaB (G163CM_13890).
  2,5-Dihydroxybenzoate <=> Maleylpyruvate. 2,5-Dihydroxybenzoate + Oxygen <=> Maleylpyruvate (R02656, EC 1.13.11.4). Catalysed by gentisate 1,2-dioxygenase: sdgD (G163CM_04700).
  3-Fumarylpyruvate <=> Fumarate + Pyruvate. 3-Fumarylpyruvate + H2O <=> Fumarate + Pyruvate (R01085, EC 3.7.1.20). Catalysed by fumarylpyruvate hydrolase: nagK_1 (G163CM_04710).
  L-Phenylalanine <=> N-Acetyl-L-phenylalanine. Acetyl-CoA + L-Phenylalanine <=> CoA + N-Acetyl-L-phenylalanine (R00693, EC 2.3.1.53). Catalysed by L-phenylalanine/L-methionine N-acetyltransferase: aaaT (G163CM_38820).
  L-Phenylalanine <=> 2-Phenylacetamide. L-Phenylalanine + Oxygen <=> 2-Phenylacetamide + CO2 (R00698, EC 1.11.1.21). Catalysed by catalase-peroxidase: katG (G163CM_34770).
  4-Hydroxyphenylacetaldehyde <=> 4-Hydroxyphenylacetate. 4-Hydroxyphenylacetaldehyde + NAD+ + H2O <=> 4-Hydroxyphenylacetate + NADH + H+ (R02695, EC 1.2.1.39). Catalysed by phenylacetaldehyde dehydrogenase: feaB.
  4-Hydroxyphenylacetate <=> 3,4-Dihydroxyphenylacetate. 4-Hydroxyphenylacetate + Oxygen + NADH + H+ <=> 3,4-Dihydroxyphenylacetate + NAD+ + H2O (R02698, EC 1.14.14.9). Catalysed by 4-hydroxyphenylacetate 3-monooxygenase: hpaB (G163CM_29820); flavin reductase (NADH): hpaC.
  Mandelonitrile <=> Prunasin. Prunasin + H2O <=> Mandelonitrile + D-Glucose (R02558, EC 3.2.1.21). Catalysed by beta-glucosidase: G163CM_04820, G163CM_16110.
  Prunasin <=> Amygdalin. Prunasin + D-Glucose <=> Amygdalin + H2O (R02985, EC 3.2.1.21). Catalysed by beta-glucosidase: G163CM_04820, G163CM_16110.
  Isoquercitrin <=> Rutin. Rutin + H2O <=> Isoquercitrin + beta-L-Rhamnose (R13063, EC 3.2.1.40). Catalysed by alpha-L-rhamnosidase: G163CM_07790.
  Quercetin <=> Isoquercitrin. Isoquercitrin + H2O <=> Quercetin + beta-D-Glucose (R13065, EC 3.2.1.21). Catalysed by beta-glucosidase: G163CM_04820, G163CM_16110.
  4-Coumaryl alcohol <=> p-Hydroxyphenyl lignin (R04007, EC 1.11.1.21). Catalysed by catalase-peroxidase: katG.
  Coniferyl alcohol <=> Guaiacyl lignin (R02596, EC 1.11.1.21). Catalysed by catalase-peroxidase: katG.
  Sinapyl alcohol <=> Syringyl lignin (R03919, EC 1.11.1.21). Catalysed by catalase-peroxidase: katG.
  Itaconate <=> Itaconyl-CoA. ATP + Itaconate + CoA <=> ADP + Orthophosphate + Itaconyl-CoA (R02404, EC 6.2.1.5). Catalysed by succinyl-CoA synthetase alpha subunit: sucD; succinyl-CoA synthetase beta subunit: sucC.
  Glycerone phosphate <=> Methylglyoxal. Glycerone phosphate <=> Methylglyoxal + Orthophosphate (R01016, EC 4.2.3.3). Catalysed by methylglyoxal synthase: mgsA (G163CM_18330).
  D-Ribulose 5-phosphate <=> D-Ribulose. ATP + D-Ribulose <=> ADP + D-Ribulose 5-phosphate (R01526, EC 2.7.1.16). Catalysed by L-ribulokinase: araB (G163CM_28360).
  GTP <=> GMP. GTP + H2O <=> GMP + Diphosphate (R00426, EC 3.6.1.9). Catalysed by nucleoside triphosphate diphosphatase: mazG.
  GTP <=> Guanosine 3'-diphosphate 5'-triphosphate. ATP + GTP <=> AMP + Guanosine 3'-diphosphate 5'-triphosphate (R00429, EC 2.7.6.5). Catalysed by GTP pyrophosphokinase: relA (G163CM_45570); GTP diphosphokinase / guanosine-3',5'-bis(diphosphate) 3'-diphosphatase: spoT (G163CM_36820).
  Guanosine 3'-diphosphate 5'-triphosphate <=> Guanosine 3',5'-bis(diphosphate). Guanosine 3'-diphosphate 5'-triphosphate + H2O <=> Guanosine 3',5'-bis(diphosphate) + Orthophosphate (R03409, EC 3.6.1.11, 3.6.1.40). Catalysed by exopolyphosphatase / guanosine-5'-triphosphate,3'-diphosphate pyrophosphatase: ppx (G163CM_01600), gppA (G163CM_34310).
  Guanosine 3',5'-bis(diphosphate) <=> GDP. Guanosine 3',5'-bis(diphosphate) + H2O <=> GDP + Diphosphate (R00336, EC 3.1.7.2). Catalysed by GTP diphosphokinase / guanosine-3',5'-bis(diphosphate) 3'-diphosphatase: spoT.
  GDP <=> GTP. GTP + Pyruvate <=> GDP + Phosphoenolpyruvate (R00430, EC 2.7.1.40). Catalysed by pyruvate kinase: pykA, pykF.
  GTP <=> 3',5'-Cyclic GMP. GTP <=> 3',5'-Cyclic GMP + Diphosphate (R00434, EC 4.6.1.1). Catalysed by adenylate cyclase, class 1: cyaA (G163CM_34040).
  GMP <=> Guanosine. ATP + Guanosine <=> ADP + GMP (R01228, EC 2.7.1.73). Catalysed by inosine kinase: gsk (G163CM_23530).
  Guanine <=> GMP. GMP + Diphosphate <=> Guanine + 5-Phospho-alpha-D-ribose 1-diphosphate (R01229, EC 2.4.2.22, 2.4.2.8). Catalysed by hypoxanthine phosphoribosyltransferase: hpt (G163CM_27740); xanthine phosphoribosyltransferase: gpt (G163CM_26630).
  Xanthine <=> Xanthosine 5'-phosphate. Xanthosine 5'-phosphate + Diphosphate <=> Xanthine + 5-Phospho-alpha-D-ribose 1-diphosphate (R02142, EC 2.4.2.22, 2.4.2.8). Catalysed by hypoxanthine phosphoribosyltransferase: hpt; xanthine phosphoribosyltransferase: gpt.
  Xanthosine 5'-phosphate <=> Xanthosine. Xanthosine 5'-phosphate + H2O <=> Xanthosine + Orthophosphate (R02719, EC 3.1.3.5). Catalysed by 5'-nucleotidase: nagD; 5'/3'-nucleotidase: surE_1, surE_2; 5'-nucleotidase / UDP-sugar diphosphatase: ushA.
  Xanthosine <=> Xanthine. Xanthosine + Orthophosphate <=> Xanthine + alpha-D-Ribose 1-phosphate (R02297, EC 2.4.2.1). Catalysed by purine-nucleoside phosphorylase: xapA; purine-nucleoside phosphorylase: deoD; purine/pyrimidine-nucleoside phosphorylase: ppnP.
  dGTP <=> dGMP. dGTP + H2O <=> dGMP + Diphosphate (R01855, EC 3.6.1.-). Catalysed by XTP/dITP diphosphohydrolase: rdgB (G163CM_43650).
  dGTP <=> Deoxyguanosine. dGTP + H2O <=> Deoxyguanosine + Triphosphate (R01856, EC 3.1.5.1). Catalysed by dGTPase: dgt (G163CM_27370).
  Deoxyguanosine <=> dGMP. dGMP + H2O <=> Deoxyguanosine + Orthophosphate (R01968, EC 3.1.3.5, 3.1.3.89). Catalysed by 5'-nucleotidase: nagD; 5'/3'-nucleotidase: surE_1, surE_2; 5'-deoxynucleotidase: yfbR (G163CM_03650); 5'-nucleotidase / UDP-sugar diphosphatase: ushA.
  Deoxyguanosine <=> Guanine. Deoxyguanosine + Orthophosphate <=> Guanine + 2-Deoxy-D-ribose 1-phosphate (R01969, EC 2.4.2.1). Catalysed by purine-nucleoside phosphorylase: xapA; purine-nucleoside phosphorylase: deoD.
  GTP <=> dGTP. GTP + Formate <=> dGTP + CO2 + H2O (R11633, EC 1.1.98.6). Catalysed by ribonucleoside-triphosphate reductase (formate): nrdD (G163CM_30480).
  Dihydrofolate <=> Folate. Dihydrofolate + NAD+ <=> Folate + NADH + H+ (R02235, EC 1.5.1.3). Catalysed by dihydrofolate reductase: G163CM_28540.
  Folate <=> Tetrahydrofolate. Tetrahydrofolate + 2 NAD+ <=> Folate + 2 NADH + 2 H+ (R00937, EC 1.5.1.3). Catalysed by dihydrofolate reductase: G163CM_28540.
  Tetrahydrofolate <=> 10-Formyltetrahydrofolate. 10-Formyltetrahydrofolate + H2O <=> Formate + Tetrahydrofolate (R00944, EC 3.5.1.10). Catalysed by formyltetrahydrofolate deformylase: purU (G163CM_09390).
  Folinic acid <=> 5,10-Methenyltetrahydrofolate. ATP + Folinic acid + H+ <=> ADP + Orthophosphate + 5,10-Methenyltetrahydrofolate (R02301, EC 6.3.3.2). Catalysed by 5-formyltetrahydrofolate cyclo-ligase: ygfA (G163CM_44210).
  Tetrahydrofolate <=> 10-Formyltetrahydrofolate. L-Methionyl-tRNA + 10-Formyltetrahydrofolate <=> Tetrahydrofolate + N-Formylmethionyl-tRNA (R03940, EC 2.1.2.9). Catalysed by methionyl-tRNA formyltransferase: fmt (G163CM_40160).
  Tetrahydrofolate <=> 5,10-Methenyltetrahydrofolate. 5'-Phosphoribosylglycinamide + 5,10-Methenyltetrahydrofolate + H2O <=> 5'-Phosphoribosyl-N-formylglycinamide + Tetrahydrofolate (R04326, EC 2.1.2.2). Catalysed by phosphoribosylglycinamide formyltransferase 1: purN.
  Folate <=> Tetrahydrofolate. Tetrahydrofolate + 2 NADP+ <=> Folate + 2 NADPH + 2 H+ (R00940, EC 1.5.1.3). Catalysed by dihydrofolate reductase: G163CM_28540.
  Dihydrofolate <=> Folate. Dihydrofolate + NADP+ <=> Folate + NADPH + H+ (R02236, EC 1.5.1.3). Catalysed by dihydrofolate reductase: G163CM_28540.
  Thiosulfate <=> Sulfite. Thiosulfate + Cyanide ion <=> Sulfite + Thiocyanate (R01931, EC 2.8.1.1). Catalysed by thiosulfate/3-mercaptopyruvate sulfurtransferase: sseA; thiosulfate sulfurtransferase: glpE (G163CM_38990).
  P1,P4-Bis(5'-adenosyl)tetraphosphate <=> ADP. P1,P4-Bis(5'-adenosyl)tetraphosphate + H2O <=> 2 ADP (R00125, EC 3.6.1.41). Catalysed by bis(5'-nucleosyl)-tetraphosphatase (symmetrical): apaH (G163CM_28530).
  AMP <=> Adenine. AMP + H2O <=> Adenine + D-Ribose 5-phosphate (R00182, EC 3.2.2.4). Catalysed by AMP nucleosidase: amn (G163CM_06540); pyrimidine/purine-5'-nucleotide nucleosidase: ppnN (G163CM_45450).
  Adenosine <=> Adenine. Adenosine + Orthophosphate <=> Adenine + alpha-D-Ribose 1-phosphate (R01561, EC 2.4.2.1). Catalysed by purine-nucleoside phosphorylase: xapA; purine-nucleoside phosphorylase: deoD; purine-nucleoside/S-methyl-5'-thioadenosine phosphorylase / adenosine deaminase: yfiH; purine/pyrimidine-nucleoside phosphorylase: ppnP.
  AMP <=> Adenine. AMP + Diphosphate <=> Adenine + 5-Phospho-alpha-D-ribose 1-diphosphate (R00190, EC 2.4.2.7). Catalysed by adenine phosphoribosyltransferase: apt (G163CM_23610).
  ATP <=> AMP. ATP + H2O <=> AMP + Diphosphate (R00087, EC 3.6.1.9). Catalysed by nucleoside triphosphate diphosphatase: mazG.
  ATP <=> 3',5'-Cyclic AMP. ATP <=> 3',5'-Cyclic AMP + Diphosphate (R00089, EC 4.6.1.1). Catalysed by adenylate cyclase, class 1: cyaA.
  3',5'-Cyclic AMP <=> AMP. 3',5'-Cyclic AMP + H2O <=> AMP (R00191, EC 3.1.4.53). Catalysed by 3',5'-cyclic-AMP phosphodiesterase: cpdA (G163CM_42750).
  dATP <=> dADP. dATP + Pyruvate <=> dADP + Phosphoenolpyruvate (R01138, EC 2.7.1.40). Catalysed by pyruvate kinase: pykA, pykF.
  dADP <=> dAMP. ATP + dAMP <=> ADP + dADP (R01547, EC 2.7.4.3). Catalysed by adenylate kinase: adk.
  dAMP <=> Deoxyadenosine. dAMP + H2O <=> Deoxyadenosine + Orthophosphate (R02088, EC 3.1.3.5, 3.1.3.89). Catalysed by 5'-nucleotidase: nagD; 5'/3'-nucleotidase: surE_1, surE_2; 5'-deoxynucleotidase: yfbR; 5'-nucleotidase / UDP-sugar diphosphatase: ushA.
  Deoxyadenosine <=> Deoxyinosine. Deoxyadenosine + H2O <=> Deoxyinosine + Ammonia (R02556, EC 3.5.4.4). Catalysed by adenosine deaminase: add.
  Deoxyadenosine <=> Adenine. Deoxyadenosine + Orthophosphate <=> Adenine + 2-Deoxy-D-ribose 1-phosphate (R02557, EC 2.4.2.1). Catalysed by purine-nucleoside phosphorylase: xapA; purine-nucleoside phosphorylase: deoD.
  ATP <=> dATP. ATP + Formate <=> dATP + CO2 + H2O (R11634, EC 1.1.98.6). Catalysed by ribonucleoside-triphosphate reductase (formate): nrdD.
  Methanesulfonic acid <=> Sulfite. Methanesulfonic acid + Reduced FMN + Oxygen <=> FMN + Sulfite + H2O + Formaldehyde (R10206, EC 1.14.14.34, 1.14.14.5). Catalysed by FMN reductase: ssuE (G163CM_18590); alkanesulfonate monooxygenase: msuD (G163CM_15560).
  Dimethyl sulfide <=> Dimethyl sulfoxide. Dimethyl sulfide + Menaquinone + H2O <=> Dimethyl sulfoxide + Menaquinol (R09501, EC 1.8.5.3). Catalysed by anaerobic dimethyl sulfoxide reductase subunit A: dmsA_1 (G163CM_12890), dmsA_2 (G163CM_19000); anaerobic dimethyl sulfoxide reductase subunit B: dmsB_1 (G163CM_12850), dmsB_2 (G163CM_12900), dmsB_3 (G163CM_18990); anaerobic dimethyl sulfoxide reductase subunit C: dmsC_3 (G163CM_18980).
  L-Methionine <=> L-Methionine S-oxide. L-Methionine + Thioredoxin disulfide + H2O <=> L-Methionine S-oxide + Thioredoxin (R02025, EC 1.8.4.14). Catalysed by L-methionine (R)-S-oxide reductase: msrC (G163CM_08350).
  Cob(I)yrinate a,c diamide <=> Adenosyl cobyrinate a,c diamide. Cob(I)yrinate a,c diamide + ATP <=> Adenosyl cobyrinate a,c diamide + Triphosphate (R05220, EC 2.5.1.17). Catalysed by cob(I)alamin adenosyltransferase: btuR.
  1-(5'-Phosphoribosyl)-5-amino-4-imidazolecarboxamide <=> 5-Amino-4-imidazolecarboxyamide. 1-(5'-Phosphoribosyl)-5-amino-4-imidazolecarboxamide + Diphosphate <=> 5-Amino-4-imidazolecarboxyamide + 5-Phospho-alpha-D-ribose 1-diphosphate (R04378, EC 2.4.2.7). Catalysed by adenine phosphoribosyltransferase: apt.
  IMP <=> Inosine. ATP + Inosine <=> ADP + IMP (R01131, EC 2.7.1.73). Catalysed by inosine kinase: gsk.
  Hypoxanthine <=> Adenine. Adenine + H2O <=> Hypoxanthine + Ammonia (R01244, EC 3.5.4.2). Catalysed by adenine deaminase: ade2 (G163CM_05270).
  Hypoxanthine <=> Deoxyinosine. Deoxyinosine + Orthophosphate <=> Hypoxanthine + 2-Deoxy-D-ribose 1-phosphate (R02748, EC 2.4.2.1). Catalysed by purine-nucleoside phosphorylase: xapA; purine-nucleoside phosphorylase: deoD.
  IMP <=> Hypoxanthine. IMP + Diphosphate <=> Hypoxanthine + 5-Phospho-alpha-D-ribose 1-diphosphate (R01132, EC 2.4.2.8). Catalysed by hypoxanthine phosphoribosyltransferase: hpt.
  IMP <=> GMP. IMP + Ammonia + NADP+ <=> GMP + NADPH + H+ (R01134, EC 1.7.1.7). Catalysed by GMP reductase: guaC (G163CM_27970).
  Dimethylallyl diphosphate <=> tRNA containing 6-isopentenyladenosine. Dimethylallyl diphosphate + tRNA adenine <=> Diphosphate + tRNA containing 6-isopentenyladenosine (R01122, EC 2.5.1.75). Catalysed by tRNA dimethylallyltransferase: miaA (G163CM_31240).
  3-Methyl-2-oxobutanoic acid <=> L-Valine. L-Valine + Pyruvate <=> 3-Methyl-2-oxobutanoic acid + L-Alanine (R01215, EC 2.6.1.66). Catalysed by valine--pyruvate aminotransferase: avtA (G163CM_37580); alanine-synthesizing transaminase: alaA.
  2-Oxobutanoate <=> Propanoyl-CoA. 2-Oxobutanoate + CoA <=> Propanoyl-CoA + Formate (R06987, EC 2.3.1.54). Catalysed by formate C-acetyltransferase: pflB, tdcE.
  alpha-D-Glucose <=> D-Fructose (R00878, EC 5.3.1.5). Catalysed by xylose isomerase: xylA (G163CM_37670).
  D-Fructose <=> D-Fructose 6-phosphate. ATP + D-Fructose <=> ADP + D-Fructose 6-phosphate (R00760, EC 2.7.1.4). Catalysed by fructokinase: mak (G163CM_24730).
  D-Fructose 1-phosphate <=> Glycerone phosphate. D-Fructose 1-phosphate <=> Glycerone phosphate + D-Glyceraldehyde (R02568, EC 4.1.2.13). Catalysed by fructose-bisphosphate aldolase, class II: fbaA; fructose-bisphosphate aldolase, class I: fbaB.
  D-Fructose 1-phosphate <=> D-Fructose 1,6-bisphosphate. ATP + D-Fructose 1-phosphate <=> ADP + D-Fructose 1,6-bisphosphate (R13203, EC 2.7.1.56). Catalysed by 1-phosphofructokinase: lacC_1 (G163CM_04460).
  D-Mannose <=> D-Mannose 6-phosphate. Protein N(pi)-phospho-L-histidine + D-Mannose <=> Protein histidine + D-Mannose 6-phosphate (R02630, EC 2.7.1.191). Catalysed by mannose PTS system EIIAB component: manX (G163CM_08530); mannose PTS system EIIC component: manY (G163CM_08520); mannose PTS system EIID component: manZ (G163CM_08510).
  D-Fructose <=> D-Fructose 1-phosphate. Protein N(pi)-phospho-L-histidine + D-Fructose <=> Protein histidine + D-Fructose 1-phosphate (R03232, EC 2.7.1.202). Catalysed by fructose PTS system EIIBC or EIIC component: fruA_1 (G163CM_04470), fruA_2 (G163CM_41750).
  alpha-D-Glucose <=> beta-D-Glucose (R01602, EC 5.1.3.3). Catalysed by aldose 1-epimerase: galM.
  beta-D-Glucose <=> beta-D-Glucose 6-phosphate. ATP + beta-D-Glucose <=> ADP + beta-D-Glucose 6-phosphate (R01600, EC 2.7.1.2). Catalysed by glucokinase: glk.
  alpha-D-Glucose 6-phosphate <=> alpha-D-Glucose. Protein N(pi)-phospho-L-histidine + D-Glucose <=> Protein histidine + alpha-D-Glucose 6-phosphate (R02738, EC 2.7.1.199). Catalysed by sugar PTS system EIIA component: crr (G163CM_02140); glucose PTS system EIICB or EIICBA component: ptsG_1 (G163CM_16200); maltose/glucose PTS system EIICB component: malX_1 (G163CM_02420), malX_2 (G163CM_10850); glucose PTS system EIICBA or EIICB component: ptsG_2 (G163CM_23160).
  CTP <=> CMP. CTP + H2O <=> CMP + Diphosphate (R00515, EC 3.6.1.65, 3.6.1.9, 3.6.1.-). Catalysed by nucleoside triphosphate diphosphatase: mazG; nucleoside triphosphate pyrophosphatase: yhdE (G163CM_40570); (d)CTP diphosphatase: nudG (G163CM_15360).
  CMP <=> Cytosine. CMP + H2O <=> Cytosine + D-Ribose 5-phosphate (R00510, EC 3.2.2.10). Catalysed by pyrimidine/purine-5'-nucleotide nucleosidase: ppnN.
  CMP <=> Cytidine. CMP + H2O <=> Cytidine + Orthophosphate (R00511, EC 3.1.3.5, 3.1.3.-). Catalysed by 5'-nucleotidase: nagD; 5'/3'-nucleotidase: surE_1, surE_2; pyrimidine 5'-nucleotidase: yjjG (G163CM_29460); 5'-nucleotidase / UDP-sugar diphosphatase: ushA.
  Cytidine <=> Uridine. Cytidine + H2O <=> Uridine + Ammonia (R01878, EC 3.5.4.5). Catalysed by cytidine deaminase: cdd (G163CM_04650).
  Uridine <=> Uracil. Uridine + H2O <=> Uracil + D-Ribose (R01080, EC 3.2.2.3, 3.2.2.8). Catalysed by pyrimidine-specific ribonucleoside hydrolase: rihA (G163CM_21900); non-specific riboncleoside hydrolase: rihC (G163CM_28740).
  Uracil <=> Cytosine. Cytosine + H2O <=> Uracil + Ammonia (R00974, EC 3.5.4.1). Catalysed by cytosine/creatinine deaminase: codA (G163CM_39420).
  Cytidine <=> Cytosine. Cytidine + H2O <=> Cytosine + D-Ribose (R02137, EC 3.2.2.8). Catalysed by pyrimidine-specific ribonucleoside hydrolase: rihA; non-specific riboncleoside hydrolase: rihC.
  Cytidine <=> Cytosine. Cytidine + Orthophosphate <=> Cytosine + alpha-D-Ribose 1-phosphate (R02296, EC 2.4.2.2). Catalysed by purine/pyrimidine-nucleoside phosphorylase: ppnP.
  CMP <=> Cytidine. ATP + Cytidine <=> ADP + CMP (R00513, EC 2.7.1.48). Catalysed by uridine kinase: udk (G163CM_05510).
  CMP <=> Cytidine. UTP + Cytidine <=> UDP + CMP (R00516). Catalysed by uridine kinase: udk.
  CMP <=> Cytidine. GTP + Cytidine <=> GDP + CMP (R00517, EC 2.7.1.48). Catalysed by uridine kinase: udk.
  CMP <=> Cytidine. dATP + Cytidine <=> dADP + CMP (R01548). Catalysed by uridine kinase: udk.
  CMP <=> Cytidine. dGTP + Cytidine <=> dGDP + CMP (R02091). Catalysed by uridine kinase: udk.
  CMP <=> Cytidine. dCTP + Cytidine <=> dCDP + CMP (R02371). Catalysed by uridine kinase: udk.
  CMP <=> Cytidine. dUTP + Cytidine <=> dUDP + CMP (R02372). Catalysed by uridine kinase: udk.
  CDP <=> CMP. ATP + CMP <=> ADP + CDP (R00512, EC 2.7.4.25). Catalysed by CMP/dCMP kinase: cmk (G163CM_18830).
  dCTP <=> dCMP. dCTP + H2O <=> dCMP + Diphosphate (R01668, EC 3.6.1.65). Catalysed by (d)CTP diphosphatase: nudG.
  dCTP <=> dUTP. dCTP + H2O <=> dUTP + Ammonia (R02325, EC 3.5.4.13). Catalysed by dCTP deaminase: dcd (G163CM_05520).
  dUDP <=> dUMP. ATP + dUMP <=> ADP + dUDP (R02098, EC 2.7.4.9). Catalysed by dTMP kinase: tmk_1.
  dUTP <=> UTP. UTP + Formate <=> dUTP + CO2 + H2O (R11635, EC 1.1.98.6). Catalysed by ribonucleoside-triphosphate reductase (formate): nrdD.
  CTP <=> dCTP. CTP + Formate <=> dCTP + CO2 + H2O (R11636, EC 1.1.98.6). Catalysed by ribonucleoside-triphosphate reductase (formate): nrdD.
  Glutaconyl-1-CoA <=> Crotonoyl-CoA. Glutaconyl-1-CoA <=> Crotonoyl-CoA + CO2 (R03028, EC 1.3.8.6, 7.2.4.5). Catalysed by carboxybiotin decarboxylase: oadB.
  Cadaverine <=> 5-Aminopentanal. Cadaverine + H2O + Oxygen <=> 5-Aminopentanal + Ammonia + Hydrogen peroxide (R06740, EC 1.4.3.21). Catalysed by primary-amine oxidase: tynA (G163CM_13850).
  L-Serine <=> D-Serine (R00589, EC 5.1.1.10). Catalysed by amino-acid racemase: ygeA.
  D-Serine <=> Pyruvate. D-Serine <=> Pyruvate + Ammonia (R00221, EC 4.3.1.18). Catalysed by D-serine dehydratase: dsdA (G163CM_35240).
  L-Serine <=> Dehydroalanine. L-Serine <=> Dehydroalanine + H2O (R00590, EC 4.3.1.17). Catalysed by L-serine dehydratase: sdaA, tdcG, sdaB.
  L-Serine <=> 5,10-Methylenetetrahydromethanopterin. L-Serine + 5,6,7,8-Tetrahydromethanopterin <=> 5,10-Methylenetetrahydromethanopterin + Glycine + H2O (R09099, EC 2.1.2.1). Catalysed by glycine hydroxymethyltransferase: glyA.
  D-Glycerate <=> 2-Hydroxy-3-oxopropanoate. D-Glycerate + NAD+ <=> 2-Hydroxy-3-oxopropanoate + NADH + H+ (R01745, EC 1.1.1.60). Catalysed by 2-hydroxy-3-oxopropionate reductase: garR (G163CM_41850).
  D-Glycerate <=> 2-Hydroxy-3-oxopropanoate. D-Glycerate + NADP+ <=> 2-Hydroxy-3-oxopropanoate + NADPH + H+ (R01747, EC 1.1.1.60). Catalysed by 2-hydroxy-3-oxopropionate reductase: garR.
